anandamide biosynthesis II in an organism or community that the file does not name
Subsystem of output (mishakula-group/BioEMMA_article), a genome-scale metabolic model of an organism or community that the file does not name. It holds 78 reactions and 4 genes.

reaction | equation | compartment | EC | gene rule | PMID
rxn04376_c0: 3-sn-phosphatidate phosphohydrolase | H2O + Sphinganine 1-phosphate → Phosphate + Sphinganine | cytosol | 3.1.3.4 | GJPNBCKF_02911 | -
rxn04377_c0: 3-sn-phosphatidate phosphohydrolase | H2O + Sphingosine 1-phosphate → Phosphate + H+ + Sphingoid | cytosol | 3.1.3.4 | GJPNBCKF_02911 | -
rxn04378_c0: 3-sn-phosphatidate phosphohydrolase | H2O + Ceramide phosphate → Phosphate + H+ + Ceramide | cytosol | 3.1.3.4 | GJPNBCKF_02911 | -
rxn05965_c0: Phosphatidylcholine 2-acylhydrolase | H2O + Lecithin ⇌ H+ + Carboxylic acid + 2-Lysolecithin | cytosol | 3.1.1.4 | GJPNBCKF_03101 | -
rxn07256_c0: Plasmenylethanolamine 2-acylhydrolase | H2O + Plasmenylethanolamine ⇌ H+ + Carboxylic acid + 1-Alkenylglycerophosphoethanolamine | cytosol | 3.1.1.4 | GJPNBCKF_03101 | -
rxn07264_c0: Plasmanylcholine 2-acylhydrolase | H2O + 1-Radyl-2-acyl-sn-glycero-3-phosphocholine ⇌ H+ + Carboxylic acid + 1-Alkyl-sn-glycero-3-phosphocholine | cytosol | 3.1.1.4 | GJPNBCKF_03101 | -
rxn11977_c0: Plasmenylcholine 2-acylhydrolase | H2O + Plasmenylcholine ⇌ H+ + Carboxylic acid + 1-Alkenylglycerophosphocholine | cytosol | 3.1.1.4 | GJPNBCKF_03101 | -
rxn06312_c0: Plasmenylcholine 2-acylhydrolase | H2O + Plasmenylcholine ⇌ H+ + 1-Alkenylglycerophosphocholine + Alkanate | cytosol | 3.1.1.4 | GJPNBCKF_03101 | -
rxn06610_c0: 1-Alkyl-2-acyl-sn-glycero-3-phosphate phosphohydrolase | H2O + 2-Acyl-1-alkyl-sn-glycero-3-phosphate → Phosphate + H+ + 1-Alkyl-2-acylglycerol | cytosol | 3.1.3.4 | GJPNBCKF_02911 | -
rxn09151_c0: Phospholipase A2 (phosphatidylethanolamine, n-C12:0) (periplasm) | H2O + phosphatidylethanolamine didodecanoyl → H+ + ddca + 1-Acyl-sn-glycero-3-phosphoethanolamine dodecanoyl | cytosol | 3.1.1.4 | GJPNBCKF_03101 | -
rxn09152_c0: Phospholipase A2 (phosphatidylethanolamine, n-C14:0) (periplasm) | H2O + phosphatidylethanolamine ditetradecanoyl → H+ + Myristic acid + 1-Acyl-sn-glycero-3-phosphoethanolamine tetradecanoyl | cytosol | 3.1.1.4 | GJPNBCKF_03101 | -
rxn09153_c0: Phospholipase A2 (phosphatidylethanolamine, n-C14:1) (periplasm) | H2O + phosphatidylethanolamine ditetradec-7-enoyl → H+ + tetradecenoate + 1-Acyl-sn-glycero-3-phosphoethanolamine tetradec-7-enoyl | cytosol | 3.1.1.4 | GJPNBCKF_03101 | -
rxn09154_c0: Phospholipase A2 (phosphatidylethanolamine, n-C16:0) (periplasm) | H2O + phosphatidylethanolamine dihexadecanoyl → H+ + Palmitate + 1-Acyl-sn-glycero-3-phosphoethanolamine hexadecanoyl | cytosol | 3.1.1.4 | GJPNBCKF_03101 | -
rxn09155_c0: Phospholipase A2 (phosphatidylethanolamine, n-C16:1) (periplasm) | H2O + phosphatidylethanolamine dihexadec-9enoyl → H+ + hexadecenoate + 1-Acyl-sn-glycero-3-phosphoethanolamine hexadec-9-enoyl | cytosol | 3.1.1.4 | GJPNBCKF_03101 | -
rxn09157_c0: Phospholipase A2 (phosphatidylethanolamine, n-C18:1) (periplasm) | H2O + phosphatidylethanolamine dioctadec-11-enoyl → H+ + octadecenoate + L-2-Lysophosphatidylethanolamine | cytosol | 3.1.1.4 | GJPNBCKF_03101 | -
rxn09158_c0: Phospholipase A2 (phosphatidylglycerol, n-C12:0) (periplasm) | H2O + Phosphatidylglycerol didodecanoyl → H+ + ddca + 1-Acyl-sn-glycero-3-phosphoglycerol dodecanoyl | cytosol | 3.1.1.4 | GJPNBCKF_03101 | -
rxn09159_c0: Phospholipase A2 (phosphatidylglycerol, n-C14:0) (periplasm) | H2O + Phosphatidylglycerol ditetradecanoyl → H+ + Myristic acid + 1-Acyl-sn-glycero-3-phosphoglycerol tetradecanoyl | cytosol | 3.1.1.4 | GJPNBCKF_03101 | -
rxn09160_c0: Phospholipase A2 (phosphatidylglycerol, n-C14:1) (periplasm) | H2O + Phosphatidylglycerol ditetradec-7-enoyl → H+ + tetradecenoate + 1-Acyl-sn-glycero-3-phosphoglycerol tetradec-7-enoyl | cytosol | 3.1.1.4 | GJPNBCKF_03101 | -
rxn09161_c0: Phospholipase A2 (phosphatidylglycerol, n-C16:0) (periplasm) | H2O + Phosphatidylglycerol dihexadecanoyl → H+ + Palmitate + 1-Acyl-sn-glycero-3-phosphoglycerol hexadecanoyl | cytosol | 3.1.1.4 | GJPNBCKF_03101 | -
rxn09162_c0: Phospholipase A2 (phosphatidylglycerol, n-C16:1) (periplasm) | H2O + Phosphatidylglycerol dihexadec-9-enoyl → H+ + hexadecenoate + 1-Acyl-sn-glycero-3-phosphoglycerol hexadec-9-enoyl | cytosol | 3.1.1.4 | GJPNBCKF_03101 | -
rxn09163_c0: Phospholipase A2 (phosphatidylglycerol, n-C18:0) (periplasm) | H2O + Phosphatidylglycerol dioctadecanoyl → H+ + ocdca + 1-Acyl-sn-glycero-3-phosphoglycerol octadecanoyl | cytosol | 3.1.1.4 | GJPNBCKF_03101 | -
rxn09164_c0: Phospholipase A2 (phosphatidylglycerol, n-C18:1) (periplasm) | H2O + Phosphatidylglycerol dioctadec-11-enoyl → H+ + octadecenoate + 1-Acyl-sn-glycero-3-phosphoglycerol octadec-11-enoyl | cytosol | 3.1.1.4 | GJPNBCKF_03101 | -
rxn20572_c0: phosphatidate phosphatase | H2O + (2R)-2,3-bis(hexadecanoyloxy)propyl phosphate → Phosphate + (2S)-3-hydroxypropane-1,2-diyl dihexadecanoate | cytosol | 3.1.3.4 | GJPNBCKF_02911 | -
rxn06138_c0: 1,2-Diacyl-sn-glycerol 3-phosphate phosphohydrolase | H2O + 1,2-diacyl-sn-glycerol 3-phosphate → Phosphate + H+ + 1,2-Diacyl-sn-glycerol | cytosol | 3.1.3.4 | GJPNBCKF_02911 | -
rxn06141_c0: Acyl-CoA:2-acyl-sn-glycerol-3-phosphate O-acyltransferase | Acyl-CoA + 2-Acyl-sn-glycerol 3-phosphate → H+ + CoA + 1,2-diacyl-sn-glycerol 3-phosphate | cytosol | 2.3.1.51 | GJPNBCKF_03507 | -
rxn07173_c0: Acyl-CoA:sn-glycerol-3-phosphate 2-O-acyltransferase | Glycerol-3-phosphate + Acyl-CoA → CoA + 2-Acyl-sn-glycerol 3-phosphate | cytosol | 2.3.1.15 | GJPNBCKF_01730 | -
rxn08083_c0: 1-tetradecanoyl-sn-glycerol 3-phosphate O-acyltransferase (n-C12:0) | H+ + Dodecanoyl-ACP + 1-dodecanoyl-sn-glycerol 3-phosphate → ACP + 1,2-didodecanoyl-sn-glycerol 3-phosphate | cytosol | 2.3.1.51 | GJPNBCKF_03507 | -
rxn08084_c0: 1-tetradecanoyl-sn-glycerol 3-phosphate O-acyltransferase (n-C14:0) | H+ + Myristoyl-ACP + 1-tetradecanoyl-sn-glycerol 3-phosphate ⇌ ACP + 1,2-ditetradecanoyl-sn-glycerol 3-phosphate | cytosol | 2.3.1.51 | GJPNBCKF_03507 | -
rxn08547_c0: glycerol-3-phosphate acyltransferase (C14:0) | Glycerol-3-phosphate + Myristoyl-ACP ⇌ ACP + 1-tetradecanoyl-sn-glycerol 3-phosphate | cytosol | 2.3.1.15 | GJPNBCKF_01730 | -
rxn10212_c0: myristoyl-1-acylglycerol-3-phosphate O-acyltransferase | H+ + Myristoyl-CoA + 1-tetradecanoyl-sn-glycerol 3-phosphate → CoA + 1,2-ditetradecanoyl-sn-glycerol 3-phosphate | cytosol | 2.3.1.51 | GJPNBCKF_03507 | -
rxn09063_c0: Phosphatidate phosphatase (n-C14:0) | H2O + 1,2-ditetradecanoyl-sn-glycerol 3-phosphate → Phosphate + H+ + 1,2-Diacyl-sn-glycerol ditetradecanoyl | cytosol | 3.1.3.4 | GJPNBCKF_02911 | -
rxn09145_c0: Phospholipase A2 (phosphatidate, n-C14:0) (periplasm) | H2O + 1,2-ditetradecanoyl-sn-glycerol 3-phosphate → 2 H+ + Myristic acid + 1-tetradecanoyl-sn-glycerol 3-phosphate | cytosol | 3.1.1.4 | GJPNBCKF_03101 | -
rxn09062_c0: Phosphatidate phosphatase (n-C12:0) | H2O + 1,2-didodecanoyl-sn-glycerol 3-phosphate → Phosphate + H+ + 1,2-Diacyl-sn-glycerol didodecanoyl | cytosol | 3.1.3.4 | GJPNBCKF_02911 | -
rxn09144_c0: Phospholipase A2 (phosphatidate, n-C12:0) (periplasm) | H2O + 1,2-didodecanoyl-sn-glycerol 3-phosphate → 2 H+ + ddca + 1-dodecanoyl-sn-glycerol 3-phosphate | cytosol | 3.1.1.4 | GJPNBCKF_03101 | -
rxn08085_c0: 1-tetradec-7-enoyl-sn-glycerol 3-phosphate O-acyltransferase (n-C14:1) | Tetradecenoyl-ACP + 1-tetradec-7-enoyl-sn-glycerol 3-phosphate → ACP + 1,2-ditetradec-7-enoyl-sn-glycerol 3-phosphate | cytosol | 2.3.1.51 | GJPNBCKF_03507 | -
rxn09064_c0: Phosphatidate phosphatase (n-C14:1) | H2O + 1,2-ditetradec-7-enoyl-sn-glycerol 3-phosphate → Phosphate + H+ + 1,2-Diacyl-sn-glycerol ditetradec-7-enoyl | cytosol | 3.1.3.4 | GJPNBCKF_02911 | -
rxn09146_c0: Phospholipase A2 (phosphatidate, n-C14:1) (periplasm) | H2O + 1,2-ditetradec-7-enoyl-sn-glycerol 3-phosphate → H+ + 1-tetradec-7-enoyl-sn-glycerol 3-phosphate + tetradecenoate | cytosol | 3.1.1.4 | GJPNBCKF_03101 | -
rxn08086_c0: 1-hexadecanoyl-sn-glycerol 3-phosphate O-acyltransferase (n-C16:0) | Palmitoyl-ACP + 1-hexadecanoyl-sn-glycerol 3-phosphate → ACP + 1,2-dihexadecanoyl-sn-glycerol 3-phosphate | cytosol | 2.3.1.51 | GJPNBCKF_03507 | -
rxn09065_c0: Phosphatidate phosphatase (n-C16:0) | H2O + 1,2-dihexadecanoyl-sn-glycerol 3-phosphate → Phosphate + H+ + 1,2-Diacyl-sn-glycerol dihexadecanoyl | cytosol | 3.1.3.4 | GJPNBCKF_02911 | -
rxn09147_c0: Phospholipase A2 (phosphatidate, n-C16:0) (periplasm) | H2O + 1,2-dihexadecanoyl-sn-glycerol 3-phosphate → H+ + Palmitate + 1-hexadecanoyl-sn-glycerol 3-phosphate | cytosol | 3.1.1.4 | GJPNBCKF_03101 | -
rxn10202_c0: glycerol-3-phosphate: acyl-coa acyltransferase (16:0) | CoA + 1-hexadecanoyl-sn-glycerol 3-phosphate → H+ + Glycerol-3-phosphate + Palmitoyl-CoA | cytosol | 2.3.1.15 | GJPNBCKF_01730 | -
rxn08546_c0: glycerol-3-phosphate acyltransferase (C12:0) | Glycerol-3-phosphate + Dodecanoyl-ACP → ACP + 1-dodecanoyl-sn-glycerol 3-phosphate | cytosol | 2.3.1.15 | GJPNBCKF_01730 | -
rxn08548_c0: glycerol-3-phosphate acyltransferase (C14:1) | H+ + Glycerol-3-phosphate + Tetradecenoyl-ACP → ACP + 1-tetradec-7-enoyl-sn-glycerol 3-phosphate | cytosol | 2.3.1.15 | GJPNBCKF_01730 | -
rxn08549_c0: glycerol-3-phosphate acyltransferase (C16:0) | H+ + Glycerol-3-phosphate + Palmitoyl-ACP → ACP + 1-hexadecanoyl-sn-glycerol 3-phosphate | cytosol | 2.3.1.15 | GJPNBCKF_01730 | -
rxn10211_c0: palmitoyl-1-acylglycerol-3-phosphate O-acyltransferase | Palmitoyl-CoA + 1-hexadecanoyl-sn-glycerol 3-phosphate → CoA + 1,2-dihexadecanoyl-sn-glycerol 3-phosphate | cytosol | 2.3.1.51 | GJPNBCKF_03507 | -
rxn08550_c0: glycerol-3-phosphate acyltransferase (C16:1) | H+ + Glycerol-3-phosphate + Hexadecenoyl-ACP → ACP + 1-hexadec-9-enoyl-sn-glycerol 3-phosphate | cytosol | 2.3.1.15 | GJPNBCKF_01730 | -
rxn08087_c0: 1-hexadec-7-enoyl-sn-glycerol 3-phosphate O-acyltransferase (n-C16:1) | Hexadecenoyl-ACP + 1-hexadec-9-enoyl-sn-glycerol 3-phosphate → ACP + 1,2-dihexadec-9-enoyl-sn-glycerol 3-phosphate | cytosol | 2.3.1.51 | GJPNBCKF_03507 | -
rxn09066_c0: Phosphatidate phosphatase (n-C16:1) | H2O + 1,2-dihexadec-9-enoyl-sn-glycerol 3-phosphate → Phosphate + H+ + 1,2-Diacyl-sn-glycerol dihexadec-9-enoyl | cytosol | 3.1.3.4 | GJPNBCKF_02911 | -
rxn09148_c0: Phospholipase A2 (phosphatidate, n-C16:1) (periplasm) | H2O + 1,2-dihexadec-9-enoyl-sn-glycerol 3-phosphate → H+ + 1-hexadec-9-enoyl-sn-glycerol 3-phosphate + hexadecenoate | cytosol | 3.1.1.4 | GJPNBCKF_03101 | -
rxn08551_c0: glycerol-3-phosphate acyltransferase (C18:0) | Glycerol-3-phosphate + Octadecanoyl-ACP → ACP + 1-octadecanoyl-sn-glycerol 3-phosphate | cytosol | 2.3.1.15 | GJPNBCKF_01730 | -
rxn08088_c0: 1-octadecanoyl-sn-glycerol 3-phosphate O-acyltransferase (n-C18:0) | H+ + Octadecanoyl-ACP + 1-octadecanoyl-sn-glycerol 3-phosphate → ACP + 1,2-dioctadecanoyl-sn-glycerol 3-phosphate | cytosol | 2.3.1.51 | GJPNBCKF_03507 | -
rxn09067_c0: Phosphatidate phosphatase (n-C18:0) | H2O + 1,2-dioctadecanoyl-sn-glycerol 3-phosphate → Phosphate + H+ + 1,2-Diacyl-sn-glycerol dioctadecanoyl | cytosol | 3.1.3.4 | GJPNBCKF_02911 | -
rxn09149_c0: Phospholipase A2 (phosphatidate, n-C18:0) (periplasm) | H2O + 1,2-dioctadecanoyl-sn-glycerol 3-phosphate → 2 H+ + 1-octadecanoyl-sn-glycerol 3-phosphate + ocdca | cytosol | 3.1.1.4 | GJPNBCKF_03101 | -
rxn10213_c0: stearoyl-1-acylglycerol-3-phosphate O-acyltransferase | H+ + strcoa + 1-octadecanoyl-sn-glycerol 3-phosphate → CoA + 1,2-dioctadecanoyl-sn-glycerol 3-phosphate | cytosol | 2.3.1.51 | GJPNBCKF_03507 | -
rxn08552_c0: glycerol-3-phosphate acyltransferase (C18:1) | H+ + Glycerol-3-phosphate + Octadecenoyl-ACP → ACP + 1-octadec-11-enoyl-sn-glycerol 3-phosphate | cytosol | 2.3.1.15 | GJPNBCKF_01730 | -
rxn08089_c0: 1-octadec-7-enoyl-sn-glycerol 3-phosphate O-acyltransferase (n-C18:1) | Octadecenoyl-ACP + 1-octadec-11-enoyl-sn-glycerol 3-phosphate → ACP + 1,2-dioctadec-11-enoyl-sn-glycerol 3-phosphate | cytosol | 2.3.1.51 | GJPNBCKF_03507 | -
rxn09068_c0: Phosphatidate phosphatase (n-C18:1) | H2O + 1,2-dioctadec-11-enoyl-sn-glycerol 3-phosphate → Phosphate + H+ + 1,2-Diacyl-sn-glycerol dioctadec-11-enoyl | cytosol | 3.1.3.4 | GJPNBCKF_02911 | -
rxn09150_c0: Phospholipase A2 (phosphatidate, n-C18:1) (periplasm) | H2O + 1,2-dioctadec-11-enoyl-sn-glycerol 3-phosphate → H+ + 1-octadec-11-enoyl-sn-glycerol 3-phosphate + octadecenoate | cytosol | 3.1.1.4 | GJPNBCKF_03101 | -
rxn10203_c0: myristoyl-glycerol-3-phosphate O-acyltransferase | Glycerol-3-phosphate + Myristoyl-CoA → CoA + 1-tetradecanoyl-sn-glycerol 3-phosphate | cytosol | 2.3.1.15 | GJPNBCKF_01730 | -
rxn10204_c0: acyl-CoA:sn-glycerol-3-phosphate 1-O-acyltransferase | Glycerol-3-phosphate + strcoa → CoA + 1-octadecanoyl-sn-glycerol 3-phosphate | cytosol | 2.3.1.15 | GJPNBCKF_01730 | -
rxn10205_c0: isoheptadecanoyl-glycerol-3-phosphate O-acyltransferase | Glycerol-3-phosphate + fa11coa → CoA + 1-isoheptadecanoyl-sn-glycerol 3-phosphate | cytosol | 2.3.1.15 | GJPNBCKF_01730 | -
rxn10214_c0: isoheptadecanoyl-1-acylglycerol-3-phosphate O-acyltransferase | fa11coa + 1-isoheptadecanoyl-sn-glycerol 3-phosphate → H+ + CoA + 1,2-diisoheptadecanoyl-sn-glycerol 3-phosphate | cytosol | 2.3.1.51 | GJPNBCKF_03507 | -
rxn10238_c0: isoheptadecanoyl-phosphatidic acid phosphatase | H2O + 1,2-diisoheptadecanoyl-sn-glycerol 3-phosphate → Phosphate + H+ + 1,2-Diisoheptadecanoyl-sn-glycerol | cytosol | 3.1.3.4 | GJPNBCKF_02911 | -
rxn10206_c0: anteisoheptadecanoyl-glycerol-3-phosphate O-acyltransferase | Glycerol-3-phosphate + fa12coa → CoA + 1-anteisoheptadecanoyl-sn-glycerol 3-phosphate | cytosol | 2.3.1.15 | GJPNBCKF_01730 | -
rxn10215_c0: anteisoheptadecanoyl-1-acylglycerol-3-phosphate O-acyltransferase | fa12coa + 1-anteisoheptadecanoyl-sn-glycerol 3-phosphate → H+ + CoA + 1,2-dianteisoheptadecanoyl-sn-glycerol 3-phosphate | cytosol | 2.3.1.51 | GJPNBCKF_03507 | -
rxn10239_c0: anteisoheptadecanoyl-phosphatidic acid phosphatase | H2O + 1,2-dianteisoheptadecanoyl-sn-glycerol 3-phosphate → Phosphate + H+ + 1,2-Dianteisoheptadecanoyl-sn-glycerol | cytosol | 3.1.3.4 | GJPNBCKF_02911 | -
rxn10207_c0: isotetradecanoyl-glycerol-3-phosphate O-acyltransferase | Glycerol-3-phosphate + fa1coa → CoA + 1-isotetradecanoyl-sn-glycerol 3-phosphate | cytosol | 2.3.1.15 | GJPNBCKF_01730 | -
rxn10216_c0: isotetradecanoyl-1-acylglycerol-3-phosphate O-acyltransferase | fa1coa + 1-isotetradecanoyl-sn-glycerol 3-phosphate → H+ + CoA + 1,2-diisotetradecanoyl-sn-glycerol 3-phosphate | cytosol | 2.3.1.51 | GJPNBCKF_03507 | -
rxn10240_c0: isotetradecanoyl-phosphatidic acid phosphatase | H2O + 1,2-diisotetradecanoyl-sn-glycerol 3-phosphate → Phosphate + H+ + 1,2-Diisotetradecanoyl-sn-glycerol | cytosol | 3.1.3.4 | GJPNBCKF_02911 | -
rxn10208_c0: isopentadecanoyl-glycerol-3-phosphate O-acyltransferase | Glycerol-3-phosphate + fa3coa → CoA + 1-isopentadecanoyl-sn-glycerol 3-phosphate | cytosol | 2.3.1.15 | GJPNBCKF_01730 | -
rxn10217_c0: isopentadecanoyl-1-acylglycerol-3-phosphate O-acyltransferase | fa3coa + 1-isopentadecanoyl-sn-glycerol 3-phosphate → H+ + CoA + 1,2-diisopentadecanoyl-sn-glycerol 3-phosphate | cytosol | 2.3.1.51 | GJPNBCKF_03507 | -
rxn10241_c0: isopentadecanoyl-phosphatidic acid phosphatase | H2O + 1,2-diisopentadecanoyl-sn-glycerol 3-phosphate → Phosphate + H+ + 1,2-Diisopentadecanoyl-sn-glycerol | cytosol | 3.1.3.4 | GJPNBCKF_02911 | -
rxn10209_c0: anteisopentadecanoyl-glycerol-3-phosphate O-acyltransferase | Glycerol-3-phosphate + fa4coa → CoA + 1-anteisopentadecanoyl-sn-glycerol 3-phosphate | cytosol | 2.3.1.15 | GJPNBCKF_01730 | -
rxn10218_c0: anteisopentadecanoyl-1-acylglycerol-3-phosphate O-acyltransferase | fa4coa + 1-anteisopentadecanoyl-sn-glycerol 3-phosphate → H+ + CoA + 1,2-dianteisopentadecanoyl-sn-glycerol 3-phosphate | cytosol | 2.3.1.51 | GJPNBCKF_03507 | -
rxn10242_c0: anteisopentadecanoyl-phosphatidic acid phosphatase | H2O + 1,2-dianteisopentadecanoyl-sn-glycerol 3-phosphate → Phosphate + H+ + 1,2-Dianteisopentadecanoyl-sn-glycerol | cytosol | 3.1.3.4 | GJPNBCKF_02911 | -
rxn10210_c0: isohexadecanoyl-glycerol-3-phosphate O-acyltransferase | Glycerol-3-phosphate + fa6coa → CoA + 1-isohexadecanoyl-sn-glycerol 3-phosphate | cytosol | 2.3.1.15 | GJPNBCKF_01730 | -
rxn10219_c0: isohexadecanoyl-1-acylglycerol-3-phosphate O-acyltransferase | fa6coa + 1-isohexadecanoyl-sn-glycerol 3-phosphate → H+ + CoA + 1,2-diisohexadecanoyl-sn-glycerol 3-phosphate | cytosol | 2.3.1.51 | GJPNBCKF_03507 | -
rxn10243_c0: isohexadecanoyl-phosphatidic acid phosphatase | H2O + 1,2-diisohexadecanoyl-sn-glycerol 3-phosphate → Phosphate + H+ + 1,2-Diisohexadecanoyl-sn-glycerol | cytosol | 3.1.3.4 | GJPNBCKF_02911 | -